AGORA2 Streptococcus mitis SK321: Exchange/demand reaction
Organism: Streptococcus mitis SK321
135 reactions and 122 genes.

1. Demand for ATP, Cytosolic (DM_atp_c_)
   ATP + H2O => ADP + H+ + phosphate  (cytosol)

2. DNA replication (dreplication)
   => DNA replication  (cytosol)
   Genes: unknown gene and (SMSK321_RS05950 or WP_001154038.1) and SMSK321_RS06230 and SMSK321_RS04730 and SMSK321_RS05275 and (SMSK321_RS06290 or WP_000179673.1) and (SMSK321_RS04570 or WP_000134050.1) and (WP_000227854.1 or WP_029692184.1 or SMSK321_RS05115) and SMSK321_RS04325 and SMSK321_RS10635 and SMSK321_RS05185 and SMSK321_RS04900 and unknown gene and SMSK321_RS03345 and SMSK321_RS06060 and SMSK321_RS05970 and SMSK321_RS08510 and (WP_000609606.1 or WP_000282440.1 or SMSK321_RS03790) and SMSK321_RS04740 and SMSK321_RS10640 and SMSK321_RS08515 and SMSK321_RS04770 and SMSK321_RS07955

3. Protein biosynthesis (pbiosynthesis)
   => Protein biosynthesis  (cytosol)
   Genes: SMSK321_RS04275 and SMSK321_RS04990 and (SMSK321_RS10685 or WP_001209051.1) and SMSK321_RS09785 and SMSK321_RS06470 and SMSK321_RS06445 and SMSK321_RS09675 and (SMSK321_RS03235 or SMSK321_RS0101780) and SMSK321_RS04995 and SMSK321_RS09885 and SMSK321_RS03785 and (SMSK321_RS05050 or SMSK321_RS09595 or SMSK321_RS09140) and SMSK321_RS09855 and SMSK321_RS04840 and SMSK321_RS06555 and SMSK321_RS07305 and SMSK321_RS04465 and unknown gene and SMSK321_RS10590 and SMSK321_RS09590 and SMSK321_RS07570 and SMSK321_RS09825 and SMSK321_RS09810 and SMSK321_RS09890 and SMSK321_RS09320 and SMSK321_RS09780 and SMSK321_RS11235 and SMSK321_RS09830 and SMSK321_RS03245 and SMSK321_RS09820 and SMSK321_RS09870 and SMSK321_RS04850 and SMSK321_RS10965 and SMSK321_RS08940 and SMSK321_RS10535 and SMSK321_RS03455 and SMSK321_RS11110 and SMSK321_RS09895 and SMSK321_RS07560 and SMSK321_RS09860 and (SMSK321_RS03350 or WP_000163677.1) and SMSK321_RS03775 and SMSK321_RS09845 and SMSK321_RS03795 and SMSK321_RS11260 and SMSK321_RS09805 and SMSK321_RS03585 and SMSK321_RS03135 and SMSK321_RS09775 and SMSK321_RS09875 and SMSK321_RS03240 and SMSK321_RS09835 and SMSK321_RS04390 and SMSK321_RS09880 and SMSK321_RS09840 and SMSK321_RS0102860 and SMSK321_RS0102715 and SMSK321_RS07740 and SMSK321_RS04270 and SMSK321_RS04670 and SMSK321_RS09500 and SMSK321_RS11265 and SMSK321_RS09850 and SMSK321_RS11245 and SMSK321_RS09765 and SMSK321_RS06850 and SMSK321_RS08765 and SMSK321_RS07300 and SMSK321_RS09090 and SMSK321_RS0102720 and SMSK321_RS09440 and SMSK321_RS09095 and SMSK321_RS09360 and SMSK321_RS09865 and SMSK321_RS09815 and SMSK321_RS09530 and SMSK321_RS06980

4. RNA transcription (rtranscription)
   => RNA transcription  (cytosol)
   Genes: SMSK321_RS08680 and (WP_000201903.1 or SMSK321_RS05120) and SMSK321_RS09605 and SMSK321_RS09600 and (SMSK321_RS09195 or WP_000739245.1) and SMSK321_RS09770 and SMSK321_RS03710 and SMSK321_RS05990 and SMSK321_RS04420 and SMSK321_RS06235 and SMSK321_RS05985 and unknown genes

Boundary reactions, cytosol, leaves the system: 5-deoxyribose; Hydroquinone; teichuronic acid (GlcA + GalNac, 45 repeating unit).

Boundary reactions, cytosol, both ways: 4,5-dihydroxy-2,3-pentanedione; Produced biomass; Peptidoglycan polymer (n-1 subunits).

Boundary reactions, extracellular space, both ways: 1,2-Diacyl-sn-glycerol (dioctadecanoyl, n-C18:0); meso-2,6-Diaminoheptanedioate; 4-Amino-5-hydroxymethyl-2-methylpyrimidine; 7-Aminoclonazepam; chenodeoxycholate; Acetate; Acetaldehyde; N-acetyl-D-glucosamine; Adenosine; Adenosylcobalamin; L-alanyl-L-aspartate; L-alanyl-L-glutamine; L-alanyl-L-glutamate; L-alanylglycine; L-alanyl-L-histidine; L-alanyl-L-leucine; L-alanyl-L-threonine; 7-Amino Nitrozepam; L-arabinose; Arbutin; L-arginine; Biotin; calcium(2+); Cob(I)alamin; Cob(II)alamin; Cadmium; cellobiose; L-cysteinylglycine; Chloramphenicol; Cholate; Chloride; Carbon dioxide; Co2+; Cu2+; L-cysteine; Clonazepam; deoxycholic acid; Gemcitabine; 2,2-Difluorodeoxyuridine; glycochenodeoxycholate; Ethanol; Fe3+; Folate; Formate; D-Fructose; D-Galactose; galactitol; D-Glucosamine; glycolaldehyde; glycocholate; D-glucose; L-glutamine; Glycine; Glycyl-L-asparagine; Glycyl-L-aspartate; glycine betaine; Glycerol; Gly-Cys; Glycyl-L-glutamine; Glycyl-L-glutamate; Glycylleucine; Glycyl-L-methionine; Glycylphenylalanine; Glycylproline; Glycyl-L-tyrosine; proton; Water; Hg2+; L-histidine; L-isoleucine; potassium; Kestose (2 fru, 1 glc inulin-type fructo-oligosaccharide); Kestopentaose (4 fru, 1 glc inulin-type fructo-oligosaccharide); Kestotetraose (3 fru, 1 glc inulin-type fructo-oligosaccharide); L-lactate; Lactulose; Lactose; L-leucine; L-lysine; Maltose; Maltohexaose; maltotriose; D-Mannose; D-Methionine; L-methionine; L-methionyl-L-alanine; L-methionine-R-sulfoxide; L-Methionine Sulfoxide; magnesium; Mn2+; D-Mannitol; Menaquinone 8; Sodium; Nicotinate; Nitrosochloramphenicol; Ammonium; NMN; Nitrazepam, Benzalin, Neozepam; O2; Lead; Protoheme; hydrogenphosphate; (R)-Pantothenate; L-proline; Putrescine; Pyridoxine; Ubiquinone-8; Riboflavin; Salicin; D-glucitol; L-serine; Siroheme; sulfate; Spermidine; Sucrose; Taurine; taurocholate; taurochenodeoxycholate; Taurodeoxycholic acid; Thiamin; Trehalose; uracil; L-valine; Xanthine; Zinc.